SRR9219900.asm1 (Gibbons-Lab/2021_microbiome_course_data): Alternate Carbon and Nitrogen source, D Amino acids Metabolism
Organism: an organism or community that the file does not name
9 reactions and 2 genes.
The model file names no subsystems; reactions are grouped by the subsystem or pathway that their identifiers have in BiGG, VMH, KEGG or MetaCyc, so a group may be only a fragment of its pathway.

1. D Amino acid dehydrogenase  val D (DAAD12)
   FAD + H2O + D Valine + 2 H+ => 3-Methyl-2-oxobutanoate + FADH2 + Ammonium  (cytosol)
   Genes: k141_12_74

2. D Amino acid dehydrogenase  arg D (DAAD2)
   D-Arginine + FAD + H2O => 2-Oxoarginine + FADH2 + Ammonium  (cytosol)
   Genes: k141_12_74

3. D Amino acid dehydrogenase  orn D (DAAD5)
   FAD + H2O + D-Ornithine => 5-Amino-2-oxopentanoate + FADH2 + Ammonium  (cytosol)
   Genes: k141_12_74

4. D Amino acid dehydrogenase  pro D (DAAD7)
   FAD + D-Proline => 1-Pyrroline-2-carboxylate + FADH2  (cytosol)
   Genes: k141_12_74

5. Delta1 piperideine 2 carboxylate reductase (1P2CBXLR)
   1-Pyrroline-2-carboxylate + 2 H+ + NADPH => NADP+ + L-Proline  (cytosol)

6. D Amino acid dehydrogenase  ser D (DAAD8)
   FAD + H2O + D-Serine => FADH2 + Hydroxypyruvate + Ammonium  (cytosol)
   Genes: k141_12_74

7. Cysteine racemase (DLCYSR)
   L-Cysteine <=> D-Cysteine  (cytosol)
   Genes: k141_175_46

8. Methionine racemase (DLMETR)
   L-Methionine <=> D-Methionine  (cytosol)
   Genes: k141_175_46

9. D Amino acid dehydrogenase  D met (DAAD4)
   FAD + H2O + D-Methionine => 2-keto-4-methylthiobutyrate + FADH2 + Ammonium  (cytosol)
   Genes: k141_12_74

Genes: k141_12_74, k141_175_46